A KEGG organism pathway
Organism: Aliiglaciecola sp. LCG003 (Prokaryotes > Bacteria > other Gammaproteobacteria > Aliiglaciecola) (part 1 of 2)
Genes are placed on KEGG's reference pathway by orthology. The organism may not use every step.

[Reaction sequence 1]
Step 1: L-Glutamate => L-Glutamyl-tRNA(Glu). tRNA(Glu) + L-Glutamate + ATP <=> L-Glutamyl-tRNA(Glu) + Diphosphate + AMP (R05578, EC 6.1.1.17). Catalysed by glutamyl-tRNA synthetase: gltX (QR722_07250).
Step 2: L-Glutamyl-tRNA(Glu) => (S)-4-Amino-5-oxopentanoate. L-Glutamyl-tRNA(Glu) + NADPH + H+ <=> (S)-4-Amino-5-oxopentanoate + tRNA(Glu) + NADP+ (R04109, EC 1.2.1.70). Catalysed by glutamyl-tRNA reductase: hemA (QR722_12980).
Step 3: (S)-4-Amino-5-oxopentanoate => 5-Aminolevulinate. 5-Aminolevulinate <=> (S)-4-Amino-5-oxopentanoate (R02272, EC 5.4.3.8). Catalysed by glutamate-1-semialdehyde 2,1-aminomutase: QR722_00815, hemL (QR722_02810).
Step 4: 5-Aminolevulinate => Porphobilinogen. 2 5-Aminolevulinate <=> Porphobilinogen + 2 H2O (R00036, EC 4.2.1.24). Catalysed by porphobilinogen synthase: hemB (QR722_17470).
Step 5: Porphobilinogen => Hydroxymethylbilane. 4 Porphobilinogen + H2O <=> Hydroxymethylbilane + 4 Ammonia (R00084, EC 2.5.1.61). Catalysed by hydroxymethylbilane synthase: hemC (QR722_00645).
Step 6: Hydroxymethylbilane => Uroporphyrinogen III. Hydroxymethylbilane <=> Uroporphyrinogen III + H2O (R03165, EC 4.2.1.75). Catalysed by uroporphyrinogen-III synthase: QR722_00640.
Step 7: Uroporphyrinogen III => Coproporphyrinogen III. Uroporphyrinogen III <=> Coproporphyrinogen III + 4 CO2 (R03197, EC 4.1.1.37). Catalysed by uroporphyrinogen decarboxylase: hemE (QR722_01725).
Step 8: Coproporphyrinogen III => Protoporphyrinogen IX. Coproporphyrinogen III + Oxygen <=> Protoporphyrinogen IX + 2 CO2 + 2 H2O (R03220, EC 1.3.3.3). Catalysed by coproporphyrinogen III oxidase: hemF (QR722_00125). Alternatively: Coproporphyrinogen III + 2 S-Adenosyl-L-methionine <=> Protoporphyrinogen IX + 2 CO2 + 2 L-Methionine + 2 5'-Deoxyadenosine (R06895, EC 1.3.98.3). Catalysed by oxygen-independent coproporphyrinogen III oxidase: hemN (QR722_04695).
Step 9: Protoporphyrinogen IX => Protoporphyrin. Protoporphyrinogen IX + 3 Acceptor <=> Protoporphyrin + 3 Reduced acceptor (R12605, EC 1.3.99.-). Catalysed by protoporphyrinogen IX oxidase: QR722_16525.
Step 10: Protoporphyrin => Heme. Protoporphyrin + Fe2+ <=> Heme + 2 H+ (R00310, EC 4.98.1.1). Catalysed by protoporphyrin/coproporphyrin ferrochelatase: hemH (QR722_01855).

[Reaction sequence 2]
Step 1: GTP => 2,5-Diamino-6-(5-phospho-D-ribosylamino)pyrimidin-4(3H)-one. GTP + 4 H2O <=> Formate + 2,5-Diamino-6-(5-phospho-D-ribosylamino)pyrimidin-4(3H)-one + 2 Orthophosphate (R00425, EC 3.5.4.25). Catalysed by GTP cyclohydrolase II: ribA (QR722_00920); 3,4-dihydroxy 2-butanone 4-phosphate synthase / GTP cyclohydrolase II: ribBA (QR722_13875).
Step 2: 2,5-Diamino-6-(5-phospho-D-ribosylamino)pyrimidin-4(3H)-one => 5-Amino-6-(5'-phosphoribosylamino)uracil. 2,5-Diamino-6-(5-phospho-D-ribosylamino)pyrimidin-4(3H)-one + H2O <=> 5-Amino-6-(5'-phosphoribosylamino)uracil + Ammonia (R03459, EC 3.5.4.26). Catalysed by diaminohydroxyphosphoribosylaminopyrimidine deaminase / 5-amino-6-(5-phosphoribosylamino)uracil reductase: ribD (QR722_13885).
Step 3: 5-Amino-6-(5'-phosphoribosylamino)uracil => 5-Amino-6-(5'-phospho-D-ribitylamino)uracil. 5-Amino-6-(5'-phospho-D-ribitylamino)uracil + NADP+ <=> 5-Amino-6-(5'-phosphoribosylamino)uracil + NADPH + H+ (R03458, EC 1.1.1.193). Catalysed by diaminohydroxyphosphoribosylaminopyrimidine deaminase / 5-amino-6-(5-phosphoribosylamino)uracil reductase: ribD.
Step 4: 5-Amino-6-(5'-phospho-D-ribitylamino)uracil => 5-Amino-6-(1-D-ribitylamino)uracil. 5-Amino-6-(5'-phospho-D-ribitylamino)uracil + H2O <=> 5-Amino-6-(1-D-ribitylamino)uracil + Orthophosphate (R07280, EC 3.1.3.104). Catalysed by FMN hydrolase / 5-amino-6-(5-phospho-D-ribitylamino)uracil phosphatase: QR722_01075.
Step 5: New starting compound: D-Ribulose 5-phosphate => L-3,4-Dihydroxybutan-2-one 4-phosphate. D-Ribulose 5-phosphate <=> L-3,4-Dihydroxybutan-2-one 4-phosphate + Formate (R07281, EC 4.1.99.12). Catalysed by 3,4-dihydroxy 2-butanone 4-phosphate synthase / GTP cyclohydrolase II: ribBA.
Step 6: 5-Amino-6-(1-D-ribitylamino)uracil + L-3,4-Dihydroxybutan-2-one 4-phosphate => 6,7-Dimethyl-8-(D-ribityl)lumazine. 5-Amino-6-(1-D-ribitylamino)uracil + L-3,4-Dihydroxybutan-2-one 4-phosphate <=> 6,7-Dimethyl-8-(D-ribityl)lumazine + 2 H2O + Orthophosphate (R04457, EC 2.5.1.78). Catalysed by 6,7-dimethyl-8-ribityllumazine synthase: ribE (QR722_13870).
Step 7: 6,7-Dimethyl-8-(D-ribityl)lumazine => Riboflavin. 2 6,7-Dimethyl-8-(D-ribityl)lumazine <=> Riboflavin + 5-Amino-6-(1-D-ribitylamino)uracil (R00066, EC 2.5.1.9). Catalysed by riboflavin synthase: QR722_13880.
Step 8: Riboflavin => FMN. ATP + Riboflavin <=> ADP + FMN (R00549, EC 2.7.1.26). Catalysed by riboflavin kinase / FMN adenylyltransferase: ribF (QR722_14225).
Step 9: FMN => FAD. ATP + FMN <=> Diphosphate + FAD (R00161, EC 2.7.7.2). Catalysed by riboflavin kinase / FMN adenylyltransferase: ribF.

[Reaction sequence 3]
Step 1: Chorismate <=> 4-Hydroxybenzoate. 4-Hydroxybenzoate + Pyruvate <=> Chorismate (R01302, EC 4.1.3.40). Catalysed by chorismate lyase: QR722_00370.
Step 2: 4-Hydroxybenzoate + all-trans-Polyprenyl diphosphate => 4-Hydroxy-3-polyprenylbenzoate. all-trans-Polyprenyl diphosphate + 4-Hydroxybenzoate <=> 4-Hydroxy-3-polyprenylbenzoate + Diphosphate (R05000, EC 2.5.1.39). Catalysed by 4-hydroxybenzoate polyprenyltransferase: ubiA (QR722_00375).
Step 3: 4-Hydroxy-3-polyprenylbenzoate => 2-Polyprenylphenol. 2-Polyprenylphenol + CO2 <=> 4-Hydroxy-3-polyprenylbenzoate (R04985, EC 4.1.1.98). Catalysed by 4-hydroxy-3-polyprenylbenzoate decarboxylase: ubiD (QR722_03670); flavin prenyltransferase: QR722_01125.
Step 4: 2-Polyprenylphenol => 2-Polyprenyl-6-hydroxyphenol. 2-Polyprenylphenol + NADPH + H+ + Oxygen <=> 2-Polyprenyl-6-hydroxyphenol + NADP+ + H2O (R08768, EC 1.14.13.240). Catalysed by 2-polyprenylphenol 6-hydroxylase: QR722_04130.
Step 5: 2-Polyprenyl-6-hydroxyphenol => 2-Polyprenyl-6-methoxyphenol. 2-Polyprenyl-6-hydroxyphenol + S-Adenosyl-L-methionine <=> 2-Polyprenyl-6-methoxyphenol + S-Adenosyl-L-homocysteine (R08769, EC 2.1.1.222). Catalysed by 2-polyprenyl-6-hydroxyphenyl methylase / 3-demethylubiquinone-9 3-methyltransferase: ubiG (QR722_08085), ubiG (QR722_09050).
Step 6: 2-Polyprenyl-6-methoxyphenol => 2-Methoxy-6-all-trans-polyprenyl-1,4-benzoquinol. 2-Polyprenyl-6-methoxyphenol + Oxygen <=> 2-Methoxy-6-all-trans-polyprenyl-1,4-benzoquinol + H2O (R12658, EC 1.14.13.-). Catalysed by 2-octaprenyl-6-methoxyphenol hydroxylase: ubiH (QR722_04125).
Step 7: 2-Methoxy-6-all-trans-polyprenyl-1,4-benzoquinol => 5-Methoxy-2-methyl-3-(all-trans-polyprenyl)benzene-1,4-diol. S-Adenosyl-L-methionine + 2-Methoxy-6-all-trans-polyprenyl-1,4-benzoquinol <=> S-Adenosyl-L-homocysteine + 5-Methoxy-2-methyl-3-(all-trans-polyprenyl)benzene-1,4-diol (R09737, EC 2.1.1.201). Catalysed by demethylmenaquinone methyltransferase / 2-methoxy-6-polyprenyl-1,4-benzoquinol methylase: ubiE (QR722_17530).
Step 8: 5-Methoxy-2-methyl-3-(all-trans-polyprenyl)benzene-1,4-diol => 3-Demethylubiquinol. 5-Methoxy-2-methyl-3-(all-trans-polyprenyl)benzene-1,4-diol + Reduced acceptor + Oxygen <=> 3-Demethylubiquinol + Acceptor + H2O (R12067, EC 1.14.99.60). Catalysed by 3-demethoxyubiquinol 3-hydroxylase: QR722_11740.
Step 9: 3-Demethylubiquinol => Ubiquinol. S-Adenosyl-L-methionine + 3-Demethylubiquinol <=> S-Adenosyl-L-homocysteine + Ubiquinol (R12657, EC 2.1.1.64). Catalysed by 2-polyprenyl-6-hydroxyphenyl methylase / 3-demethylubiquinone-9 3-methyltransferase: ubiG.

[Reaction sequence 4 (genes listed for only part of it)]
Step 1: GTP => Formamidopyrimidine nucleoside triphosphate. GTP + H2O <=> Formamidopyrimidine nucleoside triphosphate (R00428, EC 3.5.4.16). Catalysed by GTP cyclohydrolase IA: folE (QR722_16535).
Step 2: Formamidopyrimidine nucleoside triphosphate => 2,5-Diaminopyrimidine nucleoside triphosphate. Formamidopyrimidine nucleoside triphosphate + H2O <=> 2,5-Diaminopyrimidine nucleoside triphosphate + Formate (R05046, EC 3.5.4.16). Catalysed by GTP cyclohydrolase IA: folE.
Step 3: 2,5-Diaminopyrimidine nucleoside triphosphate <=> 2,5-Diamino-6-(5'-triphosphoryl-3',4'-trihydroxy-2'-oxopentyl)-amino-4-oxopyrimidine (R05048, EC 3.5.4.16). Catalysed by GTP cyclohydrolase IA: folE.
Step 4: 2,5-Diamino-6-(5'-triphosphoryl-3',4'-trihydroxy-2'-oxopentyl)-amino-4-oxopyrimidine => 7,8-Dihydroneopterin 3'-triphosphate. 7,8-Dihydroneopterin 3'-triphosphate + H2O <=> 2,5-Diamino-6-(5'-triphosphoryl-3',4'-trihydroxy-2'-oxopentyl)-amino-4-oxopyrimidine (R04639, EC 3.5.4.16). Catalysed by GTP cyclohydrolase IA: folE.
Step 5: 7,8-Dihydroneopterin 3'-triphosphate => Dihydroneopterin phosphate. 7,8-Dihydroneopterin 3'-triphosphate + H2O <=> Dihydroneopterin phosphate + Diphosphate (R04638, EC 3.6.1.67). Catalysed by dihydroneopterin triphosphate diphosphatase: nudB (QR722_12270).
Step 6: Dihydroneopterin phosphate => 7,8-Dihydroneopterin. Reaction R04621. No gene is listed for this step.
Alternative to steps 5-6: 7,8-Dihydroneopterin 3'-triphosphate => 7,8-Dihydroneopterin. 7,8-Dihydroneopterin 3'-triphosphate + 3 H2O <=> 7,8-Dihydroneopterin + 3 Orthophosphate (R04620, EC 3.1.3.1). Catalysed by alkaline phosphatase: QR722_06260, QR722_06265, QR722_14025; alkaline phosphatase D: QR722_00805.
Step 7: 7,8-Dihydroneopterin => 6-(Hydroxymethyl)-7,8-dihydropterin. 7,8-Dihydroneopterin <=> Glycolaldehyde + 6-(Hydroxymethyl)-7,8-dihydropterin (R03504, EC 4.1.2.25). Catalysed by 7,8-dihydroneopterin aldolase/epimerase/oxygenase: folB (QR722_15760).
Step 8: 6-(Hydroxymethyl)-7,8-dihydropterin => 6-Hydroxymethyl-7,8-dihydropterin diphosphate. ATP + 6-(Hydroxymethyl)-7,8-dihydropterin <=> AMP + 6-Hydroxymethyl-7,8-dihydropterin diphosphate (R03503, EC 2.7.6.3). Catalysed by 2-amino-4-hydroxy-6-hydroxymethyldihydropteridine diphosphokinase: folK (QR722_15755), folK (QR722_17735).
Step 9: From the product of step 7: 6-(Hydroxymethyl)-7,8-dihydropterin => Dihydropteroate. 6-(Hydroxymethyl)-7,8-dihydropterin + 4-Aminobenzoate <=> Dihydropteroate + H2O (R03066, EC 2.5.1.15). Catalysed by dihydropteroate synthase: folP (QR722_10570).
Step 10: From the product of step 8: 6-Hydroxymethyl-7,8-dihydropterin diphosphate => Dihydropteroate. 6-Hydroxymethyl-7,8-dihydropterin diphosphate + 4-Aminobenzoate <=> Diphosphate + Dihydropteroate (R03067, EC 2.5.1.15). Catalysed by dihydropteroate synthase: folP.
Step 11: Dihydropteroate => Dihydrofolate. ATP + Dihydropteroate + L-Glutamate <=> ADP + Orthophosphate + Dihydrofolate (R02237, EC 6.3.2.12, 6.3.2.17). Catalysed by dihydrofolate synthase / folylpolyglutamate synthase: folC (QR722_13175).
Step 12: Dihydrofolate <=> Tetrahydrofolate. Tetrahydrofolate + NAD+ <=> Dihydrofolate + NADH + H+ (R00936, EC 1.5.1.3). Catalysed by dihydrofolate reductase: folA (QR722_17245). Alternatively: Tetrahydrofolate + NADP+ <=> Dihydrofolate + NADPH + H+ (R00939, EC 1.5.1.3). Catalysed by dihydrofolate reductase: folA.

[Reaction sequence 5]
Step 1: L-Glutamyl-tRNA(Glu) => (S)-4-Amino-5-oxopentanoate. Reaction R04109 (hemA), as in step 2 of reaction sequence 1.
Step 2: (S)-4-Amino-5-oxopentanoate => 5-Aminolevulinate. Reaction R02272 (QR722_00815, hemL), as in step 3 of reaction sequence 1.
Step 3: 5-Aminolevulinate => Porphobilinogen. Reaction R00036 (hemB), as in step 4 of reaction sequence 1.
Step 4: Porphobilinogen => Hydroxymethylbilane. Reaction R00084 (hemC), as in step 5 of reaction sequence 1.
Step 5: Hydroxymethylbilane => Uroporphyrinogen III. Reaction R03165 (QR722_00640), as in step 6 of reaction sequence 1.
Step 6: Uroporphyrinogen III => Precorrin 2. 2 S-Adenosyl-L-methionine + Uroporphyrinogen III <=> 2 S-Adenosyl-L-homocysteine + Precorrin 2 (R03194, EC 2.1.1.107). Catalysed by uroporphyrin-III C-methyltransferase / precorrin-2 dehydrogenase / sirohydrochlorin ferrochelatase: cobA (QR722_08770), cysG (QR722_16665); uroporphyrin-III C-methyltransferase: QR722_00635.
Step 7: Precorrin 2 => Sirohydrochlorin. Precorrin 2 + NAD+ <=> Sirohydrochlorin + NADH + H+ (R03947, EC 1.3.1.76). Catalysed by uroporphyrin-III C-methyltransferase / precorrin-2 dehydrogenase / sirohydrochlorin ferrochelatase: cobA, cysG.
Step 8: Sirohydrochlorin => Siroheme. Siroheme + 2 H+ <=> Fe2+ + Sirohydrochlorin (R02864, EC 4.99.1.4). Catalysed by uroporphyrin-III C-methyltransferase / precorrin-2 dehydrogenase / sirohydrochlorin ferrochelatase: cobA, cysG.

[Reaction sequence 6]
Step 1: D-Erythrose 4-phosphate <=> 4-Phospho-D-erythronate. D-Erythrose 4-phosphate + NAD+ + H2O <=> 4-Phospho-D-erythronate + NADH + H+ (R01825, EC 1.2.1.72). Catalysed by D-erythrose 4-phosphate dehydrogenase: epd (QR722_15050).
Step 2: 4-Phospho-D-erythronate <=> 2-Oxo-3-hydroxy-4-phosphobutanoate. 4-Phospho-D-erythronate + NAD+ <=> 2-Oxo-3-hydroxy-4-phosphobutanoate + NADH + H+ (R04210, EC 1.1.1.290). Catalysed by erythronate-4-phosphate dehydrogenase: QR722_13205.
Step 3: 2-Oxo-3-hydroxy-4-phosphobutanoate <=> O-Phospho-4-hydroxy-L-threonine. O-Phospho-4-hydroxy-L-threonine + 2-Oxoglutarate <=> 2-Oxo-3-hydroxy-4-phosphobutanoate + L-Glutamate (R05085, EC 2.6.1.52). Catalysed by phosphoserine aminotransferase: serC (QR722_09060).
Step 4: O-Phospho-4-hydroxy-L-threonine => 2-Amino-3-oxo-4-phosphonooxybutyrate. O-Phospho-4-hydroxy-L-threonine + NAD+ <=> 2-Amino-3-oxo-4-phosphonooxybutyrate + NADH + H+ (R05681, EC 1.1.1.262). Catalysed by 4-hydroxythreonine-4-phosphate dehydrogenase: pdxA (QR722_03900).
Step 5: 2-Amino-3-oxo-4-phosphonooxybutyrate => 3-Amino-2-oxopropyl phosphate. 2-Amino-3-oxo-4-phosphonooxybutyrate <=> 3-Amino-2-oxopropyl phosphate + CO2 (R07406, EC 1.1.1.262). Catalysed by 4-hydroxythreonine-4-phosphate dehydrogenase: pdxA.
Step 6: 3-Amino-2-oxopropyl phosphate => Pyridoxine phosphate. 3-Amino-2-oxopropyl phosphate + 1-Deoxy-D-xylulose 5-phosphate <=> Pyridoxine phosphate + Orthophosphate + 2 H2O (R05838, EC 2.6.99.2). Catalysed by pyridoxine 5-phosphate synthase: pdxJ (QR722_15425).
Step 7: Pyridoxine phosphate => Pyridoxal phosphate. Pyridoxine phosphate + Oxygen <=> Hydrogen peroxide + Pyridoxal phosphate (R00278, EC 1.4.3.5). Catalysed by pyridoxamine 5'-phosphate oxidase: QR722_02355, pdxH (QR722_05495).

[Reaction sequence 7]
Step 1: L-Aspartate => Iminoaspartate. L-Aspartate + Oxygen <=> Iminoaspartate + Hydrogen peroxide (R00481, EC 1.4.3.16). Catalysed by L-aspartate oxidase: nadB (QR722_05450).
Step 2: Iminoaspartate => Quinolinate. Quinolinate + 2 H2O + Orthophosphate <=> Iminoaspartate + Glycerone phosphate (R04292, EC 2.5.1.72). Catalysed by quinolinate synthase: nadA (QR722_12190).
Step 3: Quinolinate => Nicotinate D-ribonucleotide. Nicotinate D-ribonucleotide + Diphosphate + CO2 <=> Quinolinate + 5-Phospho-alpha-D-ribose 1-diphosphate (R03348, EC 2.4.2.19). Catalysed by nicotinate-nucleotide pyrophosphorylase (carboxylating): nadC (QR722_03985).
Step 4: Nicotinate D-ribonucleotide => Deamino-NAD+. ATP + Nicotinate D-ribonucleotide <=> Diphosphate + Deamino-NAD+ (R03005, EC 2.7.7.18). Catalysed by nicotinate-nucleotide adenylyltransferase: QR722_06710.
Step 5: Deamino-NAD+ => NAD+. ATP + Deamino-NAD+ + Ammonia <=> AMP + Diphosphate + NAD+ (R00189, EC 6.3.1.5). Catalysed by NAD+ synthase: nadE (QR722_05415). Alternatively: ATP + Deamino-NAD+ + L-Glutamine + H2O <=> AMP + Diphosphate + NAD+ + L-Glutamate (R00257, EC 6.3.5.1). Catalysed by NAD+ synthase (glutamine-hydrolysing): nadE (QR722_07550).

[Reaction sequence 8]
Step 1: UMP <=> UDP. ATP + UMP <=> ADP + UDP (R00158, EC 2.7.4.22). Catalysed by uridylate kinase: pyrH (QR722_14485).
Step 2: UDP <=> UTP. ATP + UDP <=> ADP + UTP (R00156, EC 2.7.4.6). Catalysed by nucleoside-diphosphate kinase: ndk (QR722_05570).
Step 3: UTP => CTP. ATP + UTP + Ammonia <=> ADP + Orthophosphate + CTP (R00571, EC 6.3.4.2). Catalysed by CTP synthase: QR722_14875. Alternatively: ATP + UTP + L-Glutamine + H2O <=> ADP + Orthophosphate + CTP + L-Glutamate (R00573, EC 6.3.4.2). Catalysed by CTP synthase: QR722_14875.
Step 4: CTP <=> CDP. ATP + CDP <=> ADP + CTP (R00570, EC 2.7.4.6). Catalysed by nucleoside-diphosphate kinase: ndk.

[Reaction sequence 9]
Step 1: Pantothenate => D-4'-Phosphopantothenate. ATP + Pantothenate <=> ADP + D-4'-Phosphopantothenate (R03018, EC 2.7.1.33). Catalysed by type III pantothenate kinase: QR722_16075.
Step 2: D-4'-Phosphopantothenate => (R)-4'-Phosphopantothenoyl-L-cysteine. CTP + D-4'-Phosphopantothenate + L-Cysteine <=> CMP + Diphosphate + (R)-4'-Phosphopantothenoyl-L-cysteine (R04231, EC 6.3.2.5). Catalysed by phosphopantothenoylcysteine decarboxylase / phosphopantothenate---cysteine ligase: coaBC (QR722_00260).
Step 3: (R)-4'-Phosphopantothenoyl-L-cysteine => Pantetheine 4'-phosphate. (R)-4'-Phosphopantothenoyl-L-cysteine <=> Pantetheine 4'-phosphate + CO2 (R03269, EC 4.1.1.36). Catalysed by phosphopantothenoylcysteine decarboxylase / phosphopantothenate---cysteine ligase: coaBC.
Step 4: Pantetheine 4'-phosphate => Dephospho-CoA. ATP + Pantetheine 4'-phosphate <=> Diphosphate + Dephospho-CoA (R03035, EC 2.7.7.3). Catalysed by pantetheine-phosphate adenylyltransferase: coaD (QR722_00290).
Step 5: Dephospho-CoA => CoA. ATP + Dephospho-CoA <=> ADP + CoA (R00130, EC 2.7.1.24). Catalysed by dephospho-CoA kinase: coaE (QR722_03965).

[Reaction sequence 10]
Step 1: Pimeloyl-[acyl-carrier protein] => 8-Amino-7-oxononanoate. Pimeloyl-[acyl-carrier protein] + L-Alanine <=> 8-Amino-7-oxononanoate + Acyl-carrier protein + CO2 (R10124, EC 2.3.1.47). Catalysed by 8-amino-7-oxononanoate synthase: QR722_11930.
Step 2: New starting compound: Pimeloyl-CoA => 8-Amino-7-oxononanoate. Pimeloyl-CoA + L-Alanine <=> 8-Amino-7-oxononanoate + CoA + CO2 (R03210, EC 2.3.1.47). Catalysed by 8-amino-7-oxononanoate synthase: QR722_11930.
Step 3: 8-Amino-7-oxononanoate => 7,8-Diaminononanoate. S-Adenosyl-L-methionine + 8-Amino-7-oxononanoate <=> S-Adenosyl-4-methylthio-2-oxobutanoate + 7,8-Diaminononanoate (R03231, EC 2.6.1.62). Catalysed by adenosylmethionine---8-amino-7-oxononanoate aminotransferase: bioA (QR722_11940).
Step 4: 7,8-Diaminononanoate => Dethiobiotin. ATP + 7,8-Diaminononanoate + CO2 <=> ADP + Orthophosphate + Dethiobiotin (R03182, EC 6.3.3.3). Catalysed by dethiobiotin synthetase: bioD (QR722_11920).
Step 5: Dethiobiotin => Biotin. Dethiobiotin + Sulfur donor + 2 S-Adenosyl-L-methionine + 2 e- + 2 H+ <=> Biotin + 2 L-Methionine + 2 5'-Deoxyadenosine (R01078, EC 2.8.1.6). Catalysed by biotin synthase: bioB (QR722_11935).

This pathway is Biosynthesis of cofactors - Aliiglaciecola sp. LCG003.
KEGG pathway alii01240
Class: Pathway map
